Path2Models BMID000000142264: Benzoate degradation
Organism: Helicobacter pylori 2018
2 reactions and 2 genes.
The model assigns no subsystems; reactions are grouped by the KEGG pathway of their KEGG reaction, so a group may be only a fragment of its pathway. Arrows are two-way because the pipeline did not curate directions.

reaction | equation | compartment | EC | gene rule | PMID
MNXR341_i: Acetyl-CoA:acetyl-CoA C-acetyltransferase | CoA + acetoacetyl-CoA(4-) ⇌ 2 acetyl-CoA(4-) | intracellular | 2.3.1.16, 2.3.1.9 | hp2018_0685 | -
MNXR59574_i: R03966 | (3E)-2-oxohex-3-enedioate ⇌ (3E)-2-oxohex-3-enedioate | intracellular | 5.3.2.-, 5.3.2.6 | hp2018_0909 | -

Genes: hp2018_0685, hp2018_0909